Zea_mays_SEED_model (pascalschlaepferprivate/fba_model_tests): thioredoxin pathway
Organism: Zea mays
3 reactions and 4 genes.
The model file names no subsystems; reactions are grouped by the subsystem or pathway that their identifiers have in BiGG, VMH, KEGG or MetaCyc, so a group may be only a fragment of its pathway.

1. NADPH thioredoxin reductase (rxn27318_c0), EC 1.8.1.9
   NADPH + Ox-Thioredoxin → NADP + H+ + Red-Thioredoxin  (cytosol_0)
   Genes: LOC100272704 or LOC100283742 or GRMZM2G136522 or LOC100284045

2. NADPH thioredoxin reductase d0 (rxn27318_d0), EC 1.8.1.9
   NADPH + Ox-Thioredoxin → NADP + H+ + Red-Thioredoxin  (stroma_0)
   Genes: LOC100272704 or GRMZM2G136522 or LOC100283742 or LOC100284045

3. NADPH thioredoxin reductase m0 (rxn27318_m0), EC 1.8.1.9
   NADPH + Ox-Thioredoxin → NADP + H+ + Red-Thioredoxin  (mitochondria_0)
   Genes: LOC100272704 or LOC100283742 or GRMZM2G136522 or LOC100284045

Genes: LOC100272704, LOC100283742, GRMZM2G136522, LOC100284045